AGORA2 Streptococcus mutans 3SN1: Citric acid cycle
Organism: Streptococcus mutans 3SN1
8 reactions and 11 genes.

- Citrate <-> cis-Aconitate + Water in the cytosol. aconitase (half-reaction A, Citrate hydro-lyase) (EC 4.2.1.3), encoded by unknown gene and (SMU26_RS03570 or WP_002273053.1).
- cis-Aconitate + Water <-> Isocitrate in the cytosol. aconitase (half-reaction B, Isocitrate hydro-lyase) (EC 4.2.1.3), encoded by unknown gene and (SMU26_RS03570 or WP_002273053.1).
- Isocitrate + Nicotinamide adenine dinucleotide phosphate -> 2-Oxoglutarate + Carbon dioxide + Nicotinamide adenine dinucleotide phosphate - reduced in the cytosol. Isocitrate Dehydrogenase (NADP) (EC 1.1.1.42), encoded by 857149.3.722_7.peg.
- Citrate -> Acetate + Oxaloacetate in the cytosol. Citrate Lyase (EC 4.1.3.6), encoded by SMU26_RS01475 or SMU26_RS01480 or SMU26_RS01470.
- ITP(3-) + Oxaloacetate -> Carbon dioxide + IDP(3-) + Phosphoenolpyruvate in the cytosol. ITP oxaloacetate carboxy lyase adding ITP phosphoenolpyruvate forming, irreversible, encoded by SMU26_RS07170 or coaC [WP_002262265.1].
- Citrate + Coenzyme A + proton <-> Acetyl-CoA + Water + Oxaloacetate in the cytosol. Oxaloacetate synthase, reversible (EC 2.3.3.1, 2.3.3.3, 4.1.3.7), encoded by 857149.3.721.peg.
- ATP + Oxaloacetate -> ADP + Carbon dioxide + Phosphoenolpyruvate in the cytosol. phosphoenolpyruvate carboxykinase (EC 4.1.1.49), encoded by SMU26_RS06735.
- L-malate + Nicotinamide adenine dinucleotide -> Carbon dioxide + Nicotinamide adenine dinucleotide - reduced + Pyruvate in the cytosol. malic enzyme (NAD) (EC 1.1.1.38), encoded by SMU26_RS03285.

Genes: SMU26_RS03570, WP_002273053.1, SMU26_RS01475, SMU26_RS01480, SMU26_RS01470, 857149.3.722_7.peg, SMU26_RS03285, SMU26_RS07170, coaC, 857149.3.721.peg, SMU26_RS06735